# Arginine and proline metabolism - Microbacterium sp. HA-8
KEGG pathway mici00330
Organism: Microbacterium sp. HA-8 (Prokaryotes > Bacteria > Actinomycetota > Microbacterium)
Genes are placed on KEGG's reference pathway by orthology. The organism may not use every step.
Class: Metabolism > Amino acid metabolism

Proline biosynthesis, glutamate => proline (module M00015, complete in this genome):
1. L-Glutamate => L-Glutamyl 5-phosphate. ATP + L-Glutamate <=> ADP + L-Glutamyl 5-phosphate (R00239, EC 2.7.2.11). Catalysed by glutamate 5-kinase: proB (AB2L57_10580).
2. L-Glutamyl 5-phosphate => L-Glutamate 5-semialdehyde. L-Glutamate 5-semialdehyde + Orthophosphate + NADP+ <=> L-Glutamyl 5-phosphate + NADPH + H+ (R03313, EC 1.2.1.41). Catalysed by glutamate-5-semialdehyde dehydrogenase: AB2L57_10585.
3. L-Glutamate 5-semialdehyde <=> (S)-1-Pyrroline-5-carboxylate. L-Glutamate 5-semialdehyde <=> (S)-1-Pyrroline-5-carboxylate + H2O (R03314). Non-enzymatic.
4. (S)-1-Pyrroline-5-carboxylate <=> L-Proline. L-Proline + NADP+ <=> (S)-1-Pyrroline-5-carboxylate + NADPH + H+ (R01251, EC 1.5.1.2). Catalysed by pyrroline-5-carboxylate reductase: proC (AB2L57_14970).

Proline degradation, proline => glutamate (module M00970, complete in this genome):
1. L-Proline => (S)-1-Pyrroline-5-carboxylate. L-Proline + Quinone <=> (S)-1-Pyrroline-5-carboxylate + Hydroquinone (R01253, EC 1.5.5.2). Catalysed by RHH-type transcriptional regulator, proline utilization regulon repressor / proline dehydrogenase / delta 1-pyrroline-5-carboxylate dehydrogenase: AB2L57_16120.
2. (S)-1-Pyrroline-5-carboxylate <=> L-Glutamate 5-semialdehyde. L-Glutamate 5-semialdehyde <=> (S)-1-Pyrroline-5-carboxylate + H2O (R03314). Non-enzymatic.
3. L-Glutamate 5-semialdehyde => L-Glutamate. L-Glutamate 5-semialdehyde + NADP+ + H2O <=> L-Glutamate + NADPH + H+ (R13148, EC 1.2.1.88). Catalysed by RHH-type transcriptional regulator, proline utilization regulon repressor / proline dehydrogenase / delta 1-pyrroline-5-carboxylate dehydrogenase: AB2L57_16120.

Proline metabolism (module M00972, partly present):
1. L-Ornithine <=> L-Glutamate 5-semialdehyde. L-Ornithine + 2-Oxoglutarate <=> L-Glutamate 5-semialdehyde + L-Glutamate (R00667, EC 2.6.1.13). Catalysed by ornithine--oxo-acid transaminase: rocD (AB2L57_16090).
2. L-Glutamate 5-semialdehyde <=> (S)-1-Pyrroline-5-carboxylate. L-Glutamate 5-semialdehyde <=> (S)-1-Pyrroline-5-carboxylate + H2O (R03314). Non-enzymatic.
3. (S)-1-Pyrroline-5-carboxylate <=> L-Proline. L-Proline + NAD+ <=> (S)-1-Pyrroline-5-carboxylate + NADH + H+ (R01248, EC 1.5.1.2). Catalysed by pyrroline-5-carboxylate reductase: proC. Alternatively: Reaction R01251 (proC), as in step 4 of module M00015.
4. L-Proline => (S)-1-Pyrroline-5-carboxylate. Reaction R01253 (AB2L57_16120), as in step 1 of module M00970.

Polyamine biosynthesis, arginine => ornithine => putrescine (module M00134, partly present):
1. L-Arginine => L-Ornithine. L-Arginine + H2O <=> L-Ornithine + Urea (R00551, EC 3.5.3.1). Catalysed by arginase: AB2L57_12975. Alternatively: L-Arginine + 2 H2O <=> L-Ornithine + CO2 + 2 Ammonia (R13308, EC 3.5.3.27). Catalysed by arginine dihydrolase: ddaH (AB2L57_16095).
2. L-Ornithine => Putrescine. Reaction R00670. No gene is listed for this step.

Further reactions:
N4-Acetylaminobutanal => 4-Acetamidobutanoate. N4-Acetylaminobutanal + NAD+ + H2O <=> 4-Acetamidobutanoate + NADH + H+ (R05050, EC 1.2.1.3). Catalysed by aldehyde dehydrogenase (NAD+): AB2L57_00545.
4-Guanidinobutanamide => 4-Guanidinobutanoate. 4-Guanidinobutanamide + H2O <=> 4-Guanidinobutanoate + Ammonia (R03180, EC 3.5.1.4). Catalysed by amidase: AB2L57_00465.
Putrescine => 4-Aminobutyraldehyde. Putrescine + Oxygen + H2O <=> 4-Aminobutyraldehyde + Ammonia + Hydrogen peroxide (R01151, EC 1.4.3.10). Catalysed by putrescine oxidase: AB2L57_14520.
4-Aminobutyraldehyde => 4-Aminobutanoate. 4-Aminobutyraldehyde + NADP+ + H2O <=> 4-Aminobutanoate + NADPH + H+ (R01986, EC 1.2.1.3). Catalysed by aldehyde dehydrogenase (NAD+): AB2L57_00545.
4-Aminobutyraldehyde => 4-Aminobutanoate. 4-Aminobutyraldehyde + NAD+ + H2O <=> 4-Aminobutanoate + NADH + H+ (R02549, EC 1.2.1.3). Catalysed by aldehyde dehydrogenase (NAD+): AB2L57_00545.
Putrescine => N-Acetylputrescine. Acetyl-CoA + Putrescine <=> CoA + N-Acetylputrescine (R01154, EC 2.3.1.57). Catalysed by diamine N-acetyltransferase: AB2L57_04895.
Creatinine <=> Creatine. Creatinine + H2O <=> Creatine (R01884, EC 3.5.2.10). Catalysed by creatinine amidohydrolase: AB2L57_04370.
Creatinine => N-Methylhydantoin. Creatinine + H2O <=> N-Methylhydantoin + Ammonia (R02922, EC 3.5.4.21). Catalysed by cytosine/creatinine deaminase: AB2L57_04415.
L-Glutamate 5-semialdehyde => L-Glutamate. L-Glutamate 5-semialdehyde + NAD+ + H2O <=> L-Glutamate + NADH + H+ (R00245, EC 1.2.1.88). Catalysed by RHH-type transcriptional regulator, proline utilization regulon repressor / proline dehydrogenase / delta 1-pyrroline-5-carboxylate dehydrogenase: AB2L57_16120.
(S)-1-Pyrroline-5-carboxylate => L-Glutamate. (S)-1-Pyrroline-5-carboxylate + NAD+ + 2 H2O <=> L-Glutamate + NADH + H+ (R00707, EC 1.2.1.88). Catalysed by RHH-type transcriptional regulator, proline utilization regulon repressor / proline dehydrogenase / delta 1-pyrroline-5-carboxylate dehydrogenase: AB2L57_16120.
L-1-Pyrroline-3-hydroxy-5-carboxylate => Hydroxyproline. Hydroxyproline + NAD+ <=> L-1-Pyrroline-3-hydroxy-5-carboxylate + NADH + H+ (R03291, EC 1.5.1.2). Catalysed by pyrroline-5-carboxylate reductase: proC.
L-1-Pyrroline-3-hydroxy-5-carboxylate => Hydroxyproline. Hydroxyproline + NADP+ <=> L-1-Pyrroline-3-hydroxy-5-carboxylate + NADPH + H+ (R03293, EC 1.5.1.2). Catalysed by pyrroline-5-carboxylate reductase: proC.
L-4-Hydroxyglutamate semialdehyde => L-erythro-4-Hydroxyglutamate. L-erythro-4-Hydroxyglutamate + NADH + H+ <=> L-4-Hydroxyglutamate semialdehyde + NAD+ + H2O (R05051, EC 1.2.1.88). Catalysed by RHH-type transcriptional regulator, proline utilization regulon repressor / proline dehydrogenase / delta 1-pyrroline-5-carboxylate dehydrogenase: AB2L57_16120.
L-erythro-4-Hydroxyglutamate => (4R)-4-Hydroxy-2-oxoglutarate. L-erythro-4-Hydroxyglutamate + 2-Oxoglutarate <=> (4R)-4-Hydroxy-2-oxoglutarate + L-Glutamate (R05052, EC 2.6.1.1). Catalysed by aspartate aminotransferase: AB2L57_14570.
L-1-Pyrroline-3-hydroxy-5-carboxylate => L-erythro-4-Hydroxyglutamate. L-1-Pyrroline-3-hydroxy-5-carboxylate + NAD+ + 2 H2O <=> L-erythro-4-Hydroxyglutamate + NADH + H+ (R04444, EC 1.2.1.88). Catalysed by RHH-type transcriptional regulator, proline utilization regulon repressor / proline dehydrogenase / delta 1-pyrroline-5-carboxylate dehydrogenase: AB2L57_16120.
L-1-Pyrroline-3-hydroxy-5-carboxylate => L-erythro-4-Hydroxyglutamate. L-1-Pyrroline-3-hydroxy-5-carboxylate + NADP+ + 2 H2O <=> L-erythro-4-Hydroxyglutamate + NADPH + H+ (R04445, EC 1.2.1.88). Catalysed by RHH-type transcriptional regulator, proline utilization regulon repressor / proline dehydrogenase / delta 1-pyrroline-5-carboxylate dehydrogenase: AB2L57_16120.
Peptide => L-Proline. Peptide + H2O <=> L-Proline + Peptide (R00135, EC 3.4.11.5). Catalysed by proline iminopeptidase: pip (AB2L57_00905).

Modules complete in this genome:
Proline biosynthesis, glutamate => proline (M00015)
Proline degradation, proline => glutamate (M00970)
